One subsystem of Model Exported from COBRA Toolbox (emilpaulitz/PCM), a genome-scale metabolic model of an organism or community that the file does not name: 14 reactions and 8 genes.

reaction | equation | compartment | EC | gene rule | PMID
G1P adenylyltransferase | Adenosine 5-triphosphate + H+, proton + Glucose 1-phosphate + 0.208739 prot_G00335 + 0.227572 prot_G00494 -> Diphosphate, Pyrophosphate + ADP-Glucose | chloroplast | 2.7.7.27 | ATBur_0_1G14460 and ATBur_0_2G21300 | -
starch synthase | H2O, water + ADP-Glucose + 0.0611186 prot_G00759 -> Adenosine 5-diphosphate + H+, proton + Starch, X+1 glucose units | chloroplast | 2.4.1.21 | ATBur_0_3G10200 | -
G1P adenylyltransferase | Adenosine 5-triphosphate + H+, proton + Glucose 1-phosphate + 0.208739 prot_G00335 + 0.225373 prot_G01273 -> Diphosphate, Pyrophosphate + ADP-Glucose | chloroplast | 2.7.7.27 | ATBur_0_1G14460 and ATBur_0_5G26870 | -
starch synthase | H2O, water + ADP-Glucose + 0.0502819 prot_G01297 -> Adenosine 5-diphosphate + H+, proton + Starch, X+1 glucose units | chloroplast | 2.4.1.21 | ATBur_0_5G31090 | -
G1P adenylyltransferase | Adenosine 5-triphosphate + H+, proton + Glucose 1-phosphate + 0.227572 prot_G00494 + 0.220467 prot_G01557 -> Diphosphate, Pyrophosphate + ADP-Glucose | chloroplast | 2.7.7.27 | ATBur_0_2G21300 and ATBur_0_5G47410 | -
starch synthase | ADP-Glucose + Starch, X+1 glucose units + 0.0611186 prot_G00759 -> Adenosine 5-diphosphate + H+, proton + Starch, X+2 glucose units | chloroplast | 2.4.1.21 | ATBur_0_3G10200 | -
G1P adenylyltransferase | Adenosine 5-triphosphate + H+, proton + Glucose 1-phosphate + 0.225373 prot_G01273 + 0.220467 prot_G01557 -> Diphosphate, Pyrophosphate + ADP-Glucose | chloroplast | 2.7.7.27 | ATBur_0_5G26870 and ATBur_0_5G47410 | -
starch synthase | ADP-Glucose + Starch, X+1 glucose units + 0.0502819 prot_G01297 -> Adenosine 5-diphosphate + H+, proton + Starch, X+2 glucose units | chloroplast | 2.4.1.21 | ATBur_0_5G31090 | -
G1P adenylyltransferase | Adenosine 5-triphosphate + H+, proton + Glucose 1-phosphate + 0.208739 prot_G00335 + 0.268301 prot_P55230 -> Diphosphate, Pyrophosphate + ADP-Glucose | chloroplast | 2.7.7.27 | ATBur_0_1G14460 and At1g27680 | -
starch synthase | ADP-Glucose + Starch, X+2 glucose units + 0.0611186 prot_G00759 -> Adenosine 5-diphosphate + H+, proton + Starch, X+3 glucose units | chloroplast | 2.4.1.21 | ATBur_0_3G10200 | -
G1P adenylyltransferase | Adenosine 5-triphosphate + H+, proton + Glucose 1-phosphate + 0.220467 prot_G01557 + 0.268301 prot_P55230 -> Diphosphate, Pyrophosphate + ADP-Glucose | chloroplast | 2.7.7.27 | ATBur_0_5G47410 and At1g27680 | -
starch synthase | ADP-Glucose + Starch, X+2 glucose units + 0.0502819 prot_G01297 -> Adenosine 5-diphosphate + H+, proton + Starch, X+3 glucose units | chloroplast | 2.4.1.21 | ATBur_0_5G31090 | -
Phosphoglucomutase | beta-D-glucose 6-phosphate + 0.0396092 prot_G01426 -> Glucose 1-phosphate | chloroplast | 5.4.2.2 | ATBur_0_5G50720 | -
Phosphoglucomutase (reversible) | Glucose 1-phosphate + 0.116774 prot_G01426 -> beta-D-glucose 6-phosphate | chloroplast | 5.4.2.2 | ATBur_0_5G50720 | -

Subsystem: starch synthesis